KBase model GCF_000179635.2: Histidine metabolism
Organism: Hominimerdicola alba 7 = DSM 20455
11 reactions and 12 genes.
The model file names no subsystems; reactions are grouped by the subsystem or pathway that their identifiers have in BiGG, VMH, KEGG or MetaCyc, so a group may be only a fragment of its pathway.

- 2-Oxoglutarate + L-histidinol-phosphate <=> L-Glutamate + imidazole acetol-phosphate in the cytosol. 5-Amino-2-oxopentanoate:2-oxoglutarate aminotransferase (EC 2.6.1.9), encoded by RUMAL_RS01125.
- H2O + N-Formyl-L-glutamate <=> L-Glutamate + Formate in the cytosol. N-Formyl-L-glutamate amidohydrolase (EC 3.5.1.68), encoded by RUMAL_RS19160.
- ATP + PRPP => PPi + H+ + Phosphoribosyl-ATP in the cytosol. 1-(5-phospho-D-ribosyl)-ATP:diphosphate phospho-alpha-D-ribosyl-transferase (EC 2.4.2.17), encoded by RUMAL_RS10730 or RUMAL_RS10735.
- H2O + Phosphoribosyl-ATP => PPi + 2 H+ + Phosphoribosyl-AMP in the cytosol. Phosphoribosyl-ATP pyrophosphohydrolase (EC 3.6.1.31), encoded by RUMAL_RS10670 and RUMAL_RS10675.
- H2O + Phosphoribosyl-AMP <=> phosphoribosylformiminoaicar-phosphate in the cytosol. 1-(5-phospho-D-ribosyl)-AMP 1,6-hydrolase (EC 3.5.4.19), encoded by RUMAL_RS10670 and RUMAL_RS10675.
- H+ + phosphoribosylformiminoaicar-phosphate <=> phosphoribulosylformimino-AICAR-phosphate in the cytosol. N-(5'-Phospho-D-ribosylformimino)-5-amino-1- (5''-phospho-D-ribosyl)-4-imidazolecarboxamide ketol-isomerase (EC 5.3.1.16), encoded by RUMAL_RS15780.
- L-Glutamine + phosphoribulosylformimino-AICAR-phosphate => L-Glutamate + 2 H+ + D-erythro-imidazol-glycerol-phosphate + AICAR in the cytosol. Imidazole-glycerol-3-phosphate synthase (EC 2.4.2.-, 4.1.3.-, 4.3.2.10), encoded by RUMAL_RS10695 and RUMAL_RS10710.
- D-erythro-imidazol-glycerol-phosphate => H2O + imidazole acetol-phosphate in the cytosol. D-erythro-1-(Imidazol-4-yl)glycerol 3-phosphate hydro-lyase (EC 4.2.1.19), encoded by RUMAL_RS10715.
- H2O + L-histidinol-phosphate => Phosphate + L-Histidinol in the cytosol. L-Histidinol-phosphate phosphohydrolase (EC 3.1.3.15), encoded by RUMAL_RS08435.
- NAD + L-Histidinol <=> NADH + H+ + L-Histidinal in the cytosol. L-Histidinol:NAD+ oxidoreductase (EC 1.1.1.23), encoded by RUMAL_RS10725.
- H2O + NAD + L-Histidinal => NADH + 2 H+ + L-Histidine in the cytosol. L-Histidinal:NAD+ oxidoreductase (EC 1.1.1.23), encoded by RUMAL_RS10725.